SRR9222096.asm1 (Gibbons-Lab/2021_microbiome_course_data): Lipid Metabolism
Organism: an organism or community that the file does not name
12 reactions and 7 genes.
The model file names no subsystems; reactions are grouped by the subsystem or pathway that their identifiers have in BiGG, VMH, KEGG or MetaCyc, so a group may be only a fragment of its pathway.

- (S)-3-Methyl-2-oxopentanoate + H+ + Lipoamide => S-(2-Methylbutanoyl)-dihydrolipoamide + CO2 in the cytosol. 3-Methyl-2-oxopentanoate:lipoamide oxidoreductase(decarboxylating and acceptor-2-methylpropanoylating) (EC 1.2.4.4), encoded by k141_177_64.
- S-(2-Methylbutanoyl)-dihydrolipoamide + CoA <=> 2-Methylbutanoyl-CoA + Dihydrolipoamide in the cytosol. S-2-methylbutanoyl-CoA enzyme N6-dihydrolipoyllysine, encoded by k141_177_65.
- Dihydrolipoamide + Isobutyryl-CoA <=> S-(2-Methylpropanoyl)-dihydrolipoamide + CoA + H+ in the cytosol. 2-methylpropanoyl-CoA enzyme N6-dihydrolipoyllysine, encoded by k141_177_65.
- Dihydroxyacetone phosphate + H2O => Dihydroxyacetone + Phosphate in the cytosol. Alkaline phosphatase, encoded by k141_65_208.
- 3-Methyl-2-oxobutanoate + Lipoamide => S-(2-Methylpropanoyl)-dihydrolipoamide + CO2 in the cytosol. BKDA2, encoded by k141_177_64.
- ATP + (R)-Glycerate => 3-Phospho-D-glycerate + ADP + H+ in the cytosol. Glycerate kinase, encoded by k141_425_48.
- Sn-Glycero-3-phosphocholine + H2O => Choline + Glycerol 3-phosphate + H+ in the extracellular space. Glycerophosphodiester phosphodiesterase (Glycerophosphocholine), encoded by k141_173_7.
- Glycerophosphoglycerol + H2O => Glycerol 3-phosphate + Glycerol + H+ in the extracellular space. Glycerophosphodiester phosphodiesterase (Glycerophosphoethanolamine), encoded by k141_173_7.
- Glycerophosphoserine + H2O => Glycerol 3-phosphate + H+ + L-Serine in the extracellular space. Glycerophosphodiester phosphodiesterase (Glycerophosphoserine), encoded by k141_173_7.
- Glycerophosphoglycerol [extracellular space] + H2O [cytosol] => Glycerol 3-phosphate [cytosol] + Glycerol [cytosol] + H+ [cytosol]. Glycerophosphodiester phosphodiesterase (Glycerophosphoglycerol), encoded by k141_173_7.
- ATP + Glycerol => ADP + Glycerol 3-phosphate + H+ in the cytosol. Glycerol kinase (reversible), encoded by k141_510_21.
- H2O + NAD+ <=> AMP + NMN + 2 H+ in the cytosol. NAD diphosphatase, peroxisomal, encoded by k141_177_134.

Genes: k141_177_64, k141_65_208, k141_177_65, k141_425_48, k141_510_21, k141_173_7, k141_177_134